One subsystem of Path2Models BMID000000142678, a genome-scale metabolic model of Desulfovibrio hydrothermalis AM13 = DSM 14728: 19 reactions and 22 genes.
The model assigns no subsystems; reactions are grouped by the KEGG pathway of their KEGG reaction, so a group may be only a fragment of its pathway. Arrows are two-way because the pipeline did not curate directions.

1. isocitrate hydro-lyase (cis-aconitate-forming), EC 4.2.1.3
   H2O + cis-aconitate(3-) <=> isocitrate(3-)  (intracellular)
   Genes: DESAM_20550

2. citrate hydro-lyase (cis-aconitate-forming), EC 4.2.1.3, 4.2.1.4
   H2O + cis-aconitate(3-) <=> citrate  (intracellular)
   Genes: DESAM_20550

3. acetyl-CoA:oxaloacetate C-acetyltransferase (thioester-hydrolysing), EC 2.3.3.1, 2.3.3.3, 4.1.3.7
   H2O + acetyl-CoA(4-) + oxaloacetate <=> H(+) + CoA + citrate  (intracellular)
   Genes: DESAM_20078

4. L-Glutamate:ammonia ligase (ADP-forming), EC 6.3.1.2
   H(+) + L-glutamine zwitterion + ADP + phosphate <=> NH4(+) + ATP + L-glutamate  (intracellular)
   Genes: DESAM_20775 or DESAM_21946

5. glycine synthase, EC 1.4.4.2, 1.8.1.4, 2.1.2.10
   glycine + (6S)-5,6,7,8-tetrahydrofolate + NAD(+) <=> NADH(2-) + CO(2) + NH4(+) + (6R)-5,10-methylenetetrahydrofolate  (intracellular)
   Genes: DESAM_21581 or DESAM_22325

6. Formate:NAD+ oxidoreductase, EC 1.2.1.2
   formate + NAD(+) <=> NADH(2-) + CO(2)  (intracellular)
   Genes: DESAM_21857 or DESAM_21858 or DESAM_21859 or DESAM_22327 or DESAM_22328 or DESAM_22329

7. D-Glycerate:NAD+ 2-oxidoreductase, EC 1.1.1.26, 1.1.1.29, 1.1.1.79, 1.1.1.81
   H(+) + NADH(2-) + 3-hydroxypyruvate <=> D-glycerate + NAD(+)  (intracellular)
   Genes: DESAM_20689

8. D-Glycerate:NADP+ 2-oxidoreductase, EC 1.1.1.79, 1.1.1.81, 1.1.1.92
   H(+) + 3-hydroxypyruvate + NADPH <=> D-glycerate + NADP(+)  (intracellular)
   Genes: DESAM_20689

9. glycolate:NADP+ oxidoreductase, EC 1.1.1.26, 1.1.1.79
   H(+) + NADPH + glyoxylate <=> glycolate + NADP(+)  (intracellular)
   Genes: DESAM_20491 or DESAM_22666

10. Glycolate:oxygen 2-oxidoreductase, EC 1.1.3.-, 1.1.3.15
   hydrogen peroxide + glyoxylate <=> glycolate + dioxygen  (intracellular)
   Genes: DESAM_20491 or DESAM_22666

11. 2-Phosphoglycolate phosphohydrolase, EC 3.1.3.18
   H2O + 2-phosphonatoglycolate(3-) <=> glycolate + phosphate  (intracellular)
   Genes: DESAM_20790

12. Glycolate:NAD+ oxidoreductase, EC 1.1.1.26, 1.1.1.29, 1.1.1.79
   H(+) + NADH(2-) + glyoxylate <=> glycolate + NAD(+)  (intracellular)
   Genes: DESAM_20491 or DESAM_22666

13. glycolate:acceptor 2-oxidoreductase, EC 1.1.99.14
   AH2 + glyoxylate <=> glycolate + an oxidized electron acceptor  (intracellular)
   Genes: DESAM_20491 or DESAM_22666

14. D-Ribulose 1,5-bisphosphate oxygenase, EC 4.1.1.-, 4.1.1.39
   2 H(+) + 3-phospho-D-glycerate + 2-phosphonatoglycolate(3-) <=> D-ribulose 1,5-bisphosphate(4-) + dioxygen  (intracellular)
   Genes: DESAM_22949

15. hydrogen-peroxide:hydrogen-peroxide oxidoreductase, EC 1.11.1.21, 1.11.1.6
   2 H2O + dioxygen <=> 2 hydrogen peroxide  (intracellular)
   Genes: DESAM_22482

16. 5,10-Methylenetetrahydrofolate:glycine hydroxymethyltransferase, EC 2.1.2.1
   (6R)-5,10-methylenetetrahydrofolate + H2O + glycine <=> L-serine + (6S)-5,6,7,8-tetrahydrofolate  (intracellular)
   Genes: DESAM_20245 or DESAM_22644 or DESAM_22325

17. L-Serine:glyoxylate aminotransferase, EC 2.6.1.45
   L-serine + glyoxylate <=> glycine + 3-hydroxypyruvate  (intracellular)
   Genes: DESAM_20245 or DESAM_22644

18. 10-Formyltetrahydrofolate amidohydrolase, EC 3.5.1.10
   H2O + 10-formyltetrahydrofolate(2-) <=> H(+) + formate + (6S)-5,6,7,8-tetrahydrofolate  (intracellular)
   Genes: DESAM_23156

19. acetyl-CoA:glyoxylate C-acetyltransferase (thioester-hydrolysing, carboxymethyl-forming), EC 2.3.3.9, 4.1.3.2
   H2O + acetyl-CoA(4-) + glyoxylate <=> H(+) + CoA + (S)-malate  (intracellular)
   Genes: DESAM_23240

Subsystem: Glyoxylate and dicarboxylate metabolism